Cardiolipin Biosynthesis CL(i-12:0/19:0/i-21:0/i-21:0) (SMP0245530)

Organism: Homo sapiens
Category: Metabolite Pathway / Metabolic

Reactions among these elements:
1. Dihydroxyacetone phosphate + NADH => Glycerol 3-phosphate + NAD; catalysed by Glycerol-3-phosphate dehydrogenase [NAD(+)], cytoplasmic (GPD1)
2. Isododecanoyl-CoA + Glycerol 3-phosphate => Coenzyme A + LysoPA(i-12:0/0:0); catalysed by Glycerol-3-phosphate acyltransferase (GPAM)

Proteins:
Glycerol-3-phosphate dehydrogenase [NAD(+)], cytoplasmic (GPD1, P21695); 1-Acyl-sn-glycerol-3-phosphate acyltransferase epsilon (AGPAT5, Q9NUQ2); Phosphatidate cytidylyltransferase 2 (CDS2, O95674); CDP-diacylglycerol--glycerol-3-phosphate 3-phosphatidyltransferase, mitochondrial (PGS1, Q32NB8); Phosphatidylglycerophosphatase and protein-tyrosine phosphatase 1 (PTPMT1, Q8WUK0); Cardiolipin synthase (CRLS1, Q9UJA2); Glycerol-3-phosphate acyltransferase

Genes in the diagram:
GPAM

Metabolites:
CDP-DG(i-21:0/i-21:0); Coenzyme A; Cytidine monophosphate; Cytidine triphosphate; Dihydroxyacetone phosphate; Glycerol 3-phosphate; Hydrogen Ion; Isododecanoyl-CoA; LysoPA(i-12:0/0:0); NAD; NADH; Nonadecanoyl-CoA; PG(16:0/16:0); Phosphate; Pyrophosphate; Water

Description:
Cardiolipin (CL) is an important component of the inner mitochondrial membrane where it constitutes about 20% of the total lipid composition. It is essential for the optimal function of numerous enzymes that are involved in mitochondrial energy metabolism (Wikipedia). Cardiolipin biosynthesis occurs mainly in the mitochondria, but there also exists an alternative synthesis route for CDP-diacylglycerol that takes place in the endoplasmic reticulum. This second route may supplement this pathway. All membrane-localized enzymes are coloured dark green in the image. First, dihydroxyacetone phosphate (or glycerone phosphate) from glycolysis is used by the cytosolic enzyme glycerol-3-phosphate dehydrogenase [NAD(+)] to synthesize sn-glycerol 3-phosphate. Second, the mitochondrial outer membrane enzyme glycerol-3-phosphate acyltransferase esterifies an acyl-group to the sn-1 position of sn-glycerol 3-phosphate to form 1-acyl-sn-glycerol 3-phosphate (lysophosphatidic acid or LPA). Third, the enzyme 1-acyl-sn-glycerol-3-phosphate acyltransferase converts LPA into phosphatidic acid (PA or 1,2-diacyl-sn-glycerol 3-phosphate) by esterifying an acyl-group to the sn-2 position of the glycerol backbone. PA is then transferred to the inner mitochondrial membrane to continue cardiolipin synthesis. Fourth, magnesium-dependent phosphatidate cytidylyltransferase catalyzes the conversion of PA into CDP-diacylglycerol. Fifth, CDP-diacylglycerol--glycerol-3-phosphate 3-phosphatidyltransferase synthesizes phosphatidylglycerophosphate (PGP). Sixth, phosphatidylglycerophosphatase and protein-tyrosine phosphatase dephosphorylates PGP to form phosphatidylglycerol (PG). Last, cardiolipin synthase catalyzes the synthesis of cardiolipin by transferring a phosphatidyl group from a second CDP-diacylglycerol to PG. It requires a divalent metal cation cofactor.

References:
PMID 16678169, PMID 21173190, PMID 22409430, PMID 18238778, PMID 16460752, PMID 24549054, PMID 7772607, PMID 14702039, PMID 17974005